Pathway: Biosynthesis of cofactors - Pseudomonas promysalinigenes
KEGG pathway pprg01240
Organism: Pseudomonas promysalinigenes (Prokaryotes > Bacteria > other Gammaproteobacteria > Pseudomonas)
Projected from a reference pathway through KEGG orthologs, so not all of it need apply to this organism.
Only part of this genome's gene assignments is listed here.
Class: Pathway map

Heme biosynthesis, plants and bacteria, glutamate => heme (module M00121, complete in this genome)
1) L-Glutamate => L-Glutamyl-tRNA(Glu). tRNA(Glu) + L-Glutamate + ATP <=> L-Glutamyl-tRNA(Glu) + Diphosphate + AMP (R05578, EC 6.1.1.17). Catalysed by glutamyl-tRNA synthetase: gltX (HU725_007055).
2) L-Glutamyl-tRNA(Glu) => (S)-4-Amino-5-oxopentanoate. L-Glutamyl-tRNA(Glu) + NADPH + H+ <=> (S)-4-Amino-5-oxopentanoate + tRNA(Glu) + NADP+ (R04109, EC 1.2.1.70). Catalysed by glutamyl-tRNA reductase: hemA (HU725_019310).
3) (S)-4-Amino-5-oxopentanoate => 5-Aminolevulinate. 5-Aminolevulinate <=> (S)-4-Amino-5-oxopentanoate (R02272, EC 5.4.3.8). Catalysed by glutamate-1-semialdehyde 2,1-aminomutase: hemL (HU725_002910).
4) 5-Aminolevulinate => Porphobilinogen. 2 5-Aminolevulinate <=> Porphobilinogen + 2 H2O (R00036, EC 4.2.1.24). Catalysed by porphobilinogen synthase: hemB (HU725_009810).
5) Porphobilinogen => Hydroxymethylbilane. 4 Porphobilinogen + H2O <=> Hydroxymethylbilane + 4 Ammonia (R00084, EC 2.5.1.61). Catalysed by hydroxymethylbilane synthase: hemC (HU725_000835).
6) Hydroxymethylbilane => Uroporphyrinogen III. Hydroxymethylbilane <=> Uroporphyrinogen III + H2O (R03165, EC 4.2.1.75). Catalysed by uroporphyrinogen-III synthase: HU725_000840.
7) Uroporphyrinogen III => Coproporphyrinogen III. Uroporphyrinogen III <=> Coproporphyrinogen III + 4 CO2 (R03197, EC 4.1.1.37). Catalysed by uroporphyrinogen decarboxylase: hemE (HU725_021405).
8) Coproporphyrinogen III => Protoporphyrinogen IX. Coproporphyrinogen III + Oxygen <=> Protoporphyrinogen IX + 2 CO2 + 2 H2O (R03220, EC 1.3.3.3). Catalysed by coproporphyrinogen III oxidase: hemF (HU725_000135). Alternatively: Coproporphyrinogen III + 2 S-Adenosyl-L-methionine <=> Protoporphyrinogen IX + 2 CO2 + 2 L-Methionine + 2 5'-Deoxyadenosine (R06895, EC 1.3.98.3). Catalysed by oxygen-independent coproporphyrinogen III oxidase: hemN (HU725_015455).
9) Protoporphyrinogen IX => Protoporphyrin. Protoporphyrinogen IX + 3 Acceptor <=> Protoporphyrin + 3 Reduced acceptor (R12605, EC 1.3.99.-). Catalysed by protoporphyrinogen IX oxidase: hemJ (HU725_002145).
10) Protoporphyrin => Heme. Protoporphyrin + Fe2+ <=> Heme + 2 H+ (R00310, EC 4.98.1.1). Catalysed by protoporphyrin/coproporphyrin ferrochelatase: hemH (HU725_019250).

Ubiquinone biosynthesis, prokaryotes, chorismate (+ polyprenyl-PP) => ubiquinol (module M00117, complete in this genome)
1) Chorismate <=> 4-Hydroxybenzoate. 4-Hydroxybenzoate + Pyruvate <=> Chorismate (R01302, EC 4.1.3.40). Catalysed by chorismate lyase: HU725_022430.
2) 4-Hydroxybenzoate + all-trans-Polyprenyl diphosphate => 4-Hydroxy-3-polyprenylbenzoate. all-trans-Polyprenyl diphosphate + 4-Hydroxybenzoate <=> 4-Hydroxy-3-polyprenylbenzoate + Diphosphate (R05000, EC 2.5.1.39). Catalysed by 4-hydroxybenzoate polyprenyltransferase: ubiA (HU725_022435).
3) 4-Hydroxy-3-polyprenylbenzoate => 2-Polyprenylphenol. 2-Polyprenylphenol + CO2 <=> 4-Hydroxy-3-polyprenylbenzoate (R04985, EC 4.1.1.98). Catalysed by 4-hydroxy-3-polyprenylbenzoate decarboxylase: ubiD (HU725_022055); flavin prenyltransferase: ubiX (HU725_002730).
4) 2-Polyprenylphenol => 2-Polyprenyl-6-hydroxyphenol. Reaction R08768.
5) 2-Polyprenyl-6-hydroxyphenol => 2-Polyprenyl-6-methoxyphenol. 2-Polyprenyl-6-hydroxyphenol + S-Adenosyl-L-methionine <=> 2-Polyprenyl-6-methoxyphenol + S-Adenosyl-L-homocysteine (R08769, EC 2.1.1.222). Catalysed by 2-polyprenyl-6-hydroxyphenyl methylase / 3-demethylubiquinone-9 3-methyltransferase: ubiG (HU725_006210).
6) 2-Polyprenyl-6-methoxyphenol => 2-Methoxy-6-all-trans-polyprenyl-1,4-benzoquinol. 2-Polyprenyl-6-methoxyphenol + Oxygen <=> 2-Methoxy-6-all-trans-polyprenyl-1,4-benzoquinol + H2O (R12658, EC 1.14.13.-). Catalysed by 2-octaprenyl-6-methoxyphenol hydroxylase: ubiH (HU725_021990).
7) 2-Methoxy-6-all-trans-polyprenyl-1,4-benzoquinol => 5-Methoxy-2-methyl-3-(all-trans-polyprenyl)benzene-1,4-diol. S-Adenosyl-L-methionine + 2-Methoxy-6-all-trans-polyprenyl-1,4-benzoquinol <=> S-Adenosyl-L-homocysteine + 5-Methoxy-2-methyl-3-(all-trans-polyprenyl)benzene-1,4-diol (R09737, EC 2.1.1.201). Catalysed by demethylmenaquinone methyltransferase / 2-methoxy-6-polyprenyl-1,4-benzoquinol methylase: ubiE (HU725_021075).
8) 5-Methoxy-2-methyl-3-(all-trans-polyprenyl)benzene-1,4-diol => 3-Demethylubiquinol. 5-Methoxy-2-methyl-3-(all-trans-polyprenyl)benzene-1,4-diol + Reduced acceptor + Oxygen <=> 3-Demethylubiquinol + Acceptor + H2O (R12067, EC 1.14.99.60). Catalysed by 3-demethoxyubiquinol 3-hydroxylase: coq7 (HU725_002130).
9) 3-Demethylubiquinol => Ubiquinol. S-Adenosyl-L-methionine + 3-Demethylubiquinol <=> S-Adenosyl-L-homocysteine + Ubiquinol (R12657, EC 2.1.1.64). Catalysed by 2-polyprenyl-6-hydroxyphenyl methylase / 3-demethylubiquinone-9 3-methyltransferase: ubiG.

Siroheme biosynthesis, glutamyl-tRNA => siroheme (module M00846, complete in this genome)
1) L-Glutamyl-tRNA(Glu) => (S)-4-Amino-5-oxopentanoate. Reaction R04109 (hemA), as in step 2 of module M00121.
2) (S)-4-Amino-5-oxopentanoate => 5-Aminolevulinate. Reaction R02272 (hemL), as in step 3 of module M00121.
3) 5-Aminolevulinate => Porphobilinogen. Reaction R00036 (hemB), as in step 4 of module M00121.
4) Porphobilinogen => Hydroxymethylbilane. Reaction R00084 (hemC), as in step 5 of module M00121.
5) Hydroxymethylbilane => Uroporphyrinogen III. Reaction R03165 (HU725_000840), as in step 6 of module M00121.
6) Uroporphyrinogen III => Precorrin 2. 2 S-Adenosyl-L-methionine + Uroporphyrinogen III <=> 2 S-Adenosyl-L-homocysteine + Precorrin 2 (R03194, EC 2.1.1.107). Catalysed by uroporphyrin-III C-methyltransferase / precorrin-2 dehydrogenase / sirohydrochlorin ferrochelatase: cysG (HU725_008735).
7) Precorrin 2 => Sirohydrochlorin. Precorrin 2 + NAD+ <=> Sirohydrochlorin + NADH + H+ (R03947, EC 1.3.1.76). Catalysed by uroporphyrin-III C-methyltransferase / precorrin-2 dehydrogenase / sirohydrochlorin ferrochelatase: cysG.
8) Sirohydrochlorin => Siroheme. Siroheme + 2 H+ <=> Fe2+ + Sirohydrochlorin (R02864, EC 4.99.1.4). Catalysed by uroporphyrin-III C-methyltransferase / precorrin-2 dehydrogenase / sirohydrochlorin ferrochelatase: cysG.

Riboflavin biosynthesis, plants and bacteria, GTP => riboflavin/FMN/FAD (module M00125, complete in this genome)
1) GTP => 2,5-Diamino-6-(5-phospho-D-ribosylamino)pyrimidin-4(3H)-one. GTP + 4 H2O <=> Formate + 2,5-Diamino-6-(5-phospho-D-ribosylamino)pyrimidin-4(3H)-one + 2 Orthophosphate (R00425, EC 3.5.4.25). Catalysed by GTP cyclohydrolase II: ribA (HU725_002620); 3,4-dihydroxy 2-butanone 4-phosphate synthase / GTP cyclohydrolase II: HU725_009320.
2) 2,5-Diamino-6-(5-phospho-D-ribosylamino)pyrimidin-4(3H)-one => 5-Amino-6-(5'-phosphoribosylamino)uracil. 2,5-Diamino-6-(5-phospho-D-ribosylamino)pyrimidin-4(3H)-one + H2O <=> 5-Amino-6-(5'-phosphoribosylamino)uracil + Ammonia (R03459, EC 3.5.4.26). Catalysed by diaminohydroxyphosphoribosylaminopyrimidine deaminase / 5-amino-6-(5-phosphoribosylamino)uracil reductase: ribD (HU725_002580).
3) 5-Amino-6-(5'-phosphoribosylamino)uracil => 5-Amino-6-(5'-phospho-D-ribitylamino)uracil. 5-Amino-6-(5'-phospho-D-ribitylamino)uracil + NADP+ <=> 5-Amino-6-(5'-phosphoribosylamino)uracil + NADPH + H+ (R03458, EC 1.1.1.193). Catalysed by diaminohydroxyphosphoribosylaminopyrimidine deaminase / 5-amino-6-(5-phosphoribosylamino)uracil reductase: ribD.
4) 5-Amino-6-(5'-phospho-D-ribitylamino)uracil => 5-Amino-6-(1-D-ribitylamino)uracil. Reaction R07280.
5) New starting compound: D-Ribulose 5-phosphate => L-3,4-Dihydroxybutan-2-one 4-phosphate. D-Ribulose 5-phosphate <=> L-3,4-Dihydroxybutan-2-one 4-phosphate + Formate (R07281, EC 4.1.99.12). Catalysed by 3,4-dihydroxy 2-butanone 4-phosphate synthase: ribB (HU725_002655); 3,4-dihydroxy 2-butanone 4-phosphate synthase / GTP cyclohydrolase II: HU725_009320.
6) 5-Amino-6-(1-D-ribitylamino)uracil + L-3,4-Dihydroxybutan-2-one 4-phosphate => 6,7-Dimethyl-8-(D-ribityl)lumazine. 5-Amino-6-(1-D-ribitylamino)uracil + L-3,4-Dihydroxybutan-2-one 4-phosphate <=> 6,7-Dimethyl-8-(D-ribityl)lumazine + 2 H2O + Orthophosphate (R04457, EC 2.5.1.78). Catalysed by 6,7-dimethyl-8-ribityllumazine synthase: ribE (HU725_002595).
7) 6,7-Dimethyl-8-(D-ribityl)lumazine => Riboflavin. Reaction R00066.
8) Riboflavin => FMN. ATP + Riboflavin <=> ADP + FMN (R00549, EC 2.7.1.26). Catalysed by riboflavin kinase / FMN adenylyltransferase: ribF (HU725_019825).
9) FMN => FAD. ATP + FMN <=> Diphosphate + FAD (R00161, EC 2.7.7.2). Catalysed by riboflavin kinase / FMN adenylyltransferase: ribF.

Cobalamin biosynthesis, cobyrinate a,c-diamide => cobalamin (module M00122, complete in this genome)
1) Cob(II)yrinate a,c diamide => Adenosyl cobyrinate a,c diamide. 2 ATP + 2 Cob(II)yrinate a,c diamide + [Reduced NADPH---hemoprotein reductase] <=> 2 Triphosphate + 2 Adenosyl cobyrinate a,c diamide + [Oxidized NADPH---hemoprotein reductase] (R12184, EC 2.5.1.17). Catalysed by cob(I)alamin adenosyltransferase: cobO (HU725_005755).
2) Adenosyl cobyrinate a,c diamide => Adenosyl cobyrinate hexaamide. Reaction R05225.
3) Adenosyl cobyrinate hexaamide => Adenosyl cobinamide. ATP + Adenosyl cobyrinate hexaamide + (R)-1-Aminopropan-2-ol <=> ADP + Orthophosphate + Adenosyl cobinamide (R07302, EC 6.3.1.10). Catalysed by cobalamin biosynthesis protein CobC: cobD (HU725_005775); adenosylcobinamide-phosphate synthase: cbiB (HU725_005770).
4) Adenosyl cobinamide => Adenosyl cobinamide phosphate. Adenosyl cobinamide + ATP <=> Adenosyl cobinamide phosphate + ADP (R05221, EC 2.7.1.156). Catalysed by adenosylcobinamide kinase / adenosylcobinamide-phosphate guanylyltransferase: cobU (HU725_005785). Alternatively: Adenosyl cobinamide + GTP <=> Adenosyl cobinamide phosphate + GDP (R06558, EC 2.7.1.156). Catalysed by adenosylcobinamide kinase / adenosylcobinamide-phosphate guanylyltransferase: cobU.
- Alternative to steps 3-4: Adenosyl cobyrinate hexaamide => Adenosyl cobinamide phosphate. Adenosyl cobyrinate hexaamide + D-1-Aminopropan-2-ol O-phosphate + ATP <=> Adenosyl cobinamide phosphate + ADP + Orthophosphate (R06529, EC 6.3.1.10). Catalysed by cobalamin biosynthesis protein CobC: cobD; adenosylcobinamide-phosphate synthase: cbiB.
5) Adenosyl cobinamide phosphate => Adenosine-GDP-cobinamide. Adenosyl cobinamide phosphate + GTP <=> Adenosine-GDP-cobinamide + Diphosphate (R05222, EC 2.7.7.62). Catalysed by adenosylcobinamide kinase / adenosylcobinamide-phosphate guanylyltransferase: cobU.
6) New starting compound: Dimethylbenzimidazole => N1-(5-Phospho-alpha-D-ribosyl)-5,6-dimethylbenzimidazole. Nicotinate D-ribonucleotide + Dimethylbenzimidazole <=> Nicotinate + N1-(5-Phospho-alpha-D-ribosyl)-5,6-dimethylbenzimidazole + H+ (R04148, EC 2.4.2.21). Catalysed by nicotinate-nucleotide--dimethylbenzimidazole phosphoribosyltransferase: cobT (HU725_005790).
7) N1-(5-Phospho-alpha-D-ribosyl)-5,6-dimethylbenzimidazole => alpha-Ribazole. Reaction R04594.
8) Adenosine-GDP-cobinamide + alpha-Ribazole => Cobamide coenzyme. Reaction R05223.

Pyridoxal phosphate biosynthesis, erythrose-4P => pyridoxal-P (module M00124, complete in this genome)
1) D-Erythrose 4-phosphate <=> 4-Phospho-D-erythronate. D-Erythrose 4-phosphate + NAD+ + H2O <=> 4-Phospho-D-erythronate + NADH + H+ (R01825, EC 1.2.1.72). Catalysed by D-erythrose 4-phosphate dehydrogenase: epd (HU725_020830).
2) 4-Phospho-D-erythronate <=> 2-Oxo-3-hydroxy-4-phosphobutanoate. 4-Phospho-D-erythronate + NAD+ <=> 2-Oxo-3-hydroxy-4-phosphobutanoate + NADH + H+ (R04210, EC 1.1.1.290). Catalysed by erythronate-4-phosphate dehydrogenase: pdxB (HU725_007525).
3) 2-Oxo-3-hydroxy-4-phosphobutanoate <=> O-Phospho-4-hydroxy-L-threonine. O-Phospho-4-hydroxy-L-threonine + 2-Oxoglutarate <=> 2-Oxo-3-hydroxy-4-phosphobutanoate + L-Glutamate (R05085, EC 2.6.1.52). Catalysed by phosphoserine aminotransferase: serC (HU725_006225).
4) O-Phospho-4-hydroxy-L-threonine => 2-Amino-3-oxo-4-phosphonooxybutyrate. O-Phospho-4-hydroxy-L-threonine + NAD+ <=> 2-Amino-3-oxo-4-phosphonooxybutyrate + NADH + H+ (R05681, EC 1.1.1.262). Catalysed by 4-hydroxythreonine-4-phosphate dehydrogenase: pdxA (HU725_002010).
5) 2-Amino-3-oxo-4-phosphonooxybutyrate => 3-Amino-2-oxopropyl phosphate. 2-Amino-3-oxo-4-phosphonooxybutyrate <=> 3-Amino-2-oxopropyl phosphate + CO2 (R07406, EC 1.1.1.262). Catalysed by 4-hydroxythreonine-4-phosphate dehydrogenase: pdxA.
6) 3-Amino-2-oxopropyl phosphate => Pyridoxine phosphate. 3-Amino-2-oxopropyl phosphate + 1-Deoxy-D-xylulose 5-phosphate <=> Pyridoxine phosphate + Orthophosphate + 2 H2O (R05838, EC 2.6.99.2). Catalysed by pyridoxine 5-phosphate synthase: pdxJ (HU725_004980).
7) Pyridoxine phosphate => Pyridoxal phosphate. Pyridoxine phosphate + Oxygen <=> Hydrogen peroxide + Pyridoxal phosphate (R00278, EC 1.4.3.5). Catalysed by pyridoxamine 5'-phosphate oxidase: pdxH (HU725_005335).

Pyrimidine ribonucleotide biosynthesis, UMP => UDP/UTP,CDP/CTP (module M00052, complete in this genome)
1) UMP <=> UDP. ATP + UMP <=> ADP + UDP (R00158, EC 2.7.4.22). Catalysed by uridylate kinase: pyrH (HU725_017590).
2) UDP <=> UTP. ATP + UDP <=> ADP + UTP (R00156, EC 2.7.4.6). Catalysed by nucleoside-diphosphate kinase: ndk (HU725_018725).
3) UTP => CTP. ATP + UTP + Ammonia <=> ADP + Orthophosphate + CTP (R00571, EC 6.3.4.2). Catalysed by CTP synthase: HU725_017510. Alternatively: ATP + UTP + L-Glutamine + H2O <=> ADP + Orthophosphate + CTP + L-Glutamate (R00573, EC 6.3.4.2). Catalysed by CTP synthase: HU725_017510.
4) CTP <=> CDP. ATP + CDP <=> ADP + CTP (R00570, EC 2.7.4.6). Catalysed by nucleoside-diphosphate kinase: ndk.

NAD biosynthesis, aspartate => quinolinate => NAD (module M00115, complete in this genome)
1) L-Aspartate => Iminoaspartate. L-Aspartate + Oxygen <=> Iminoaspartate + Hydrogen peroxide (R00481, EC 1.4.3.16). Catalysed by L-aspartate oxidase: nadB (HU725_004930).
2) Iminoaspartate => Quinolinate. Quinolinate + 2 H2O + Orthophosphate <=> Iminoaspartate + Glycerone phosphate (R04292, EC 2.5.1.72). Catalysed by quinolinate synthase: nadA (HU725_017090).
3) Quinolinate => Nicotinate D-ribonucleotide. Nicotinate D-ribonucleotide + Diphosphate + CO2 <=> Quinolinate + 5-Phospho-alpha-D-ribose 1-diphosphate (R03348, EC 2.4.2.19). Catalysed by nicotinate-nucleotide pyrophosphorylase (carboxylating): nadC (HU725_019065).
4) Nicotinate D-ribonucleotide => Deamino-NAD+. ATP + Nicotinate D-ribonucleotide <=> Diphosphate + Deamino-NAD+ (R03005, EC 2.7.7.18). Catalysed by nicotinate-nucleotide adenylyltransferase: nadD (HU725_002785).
5) Deamino-NAD+ => NAD+. ATP + Deamino-NAD+ + Ammonia <=> AMP + Diphosphate + NAD+ (R00189, EC 6.3.1.5). Catalysed by NAD+ synthase: nadE (HU725_020360).

Biotin biosynthesis, pimeloyl-ACP/CoA => biotin (module M00123, complete in this genome)
1) Pimeloyl-[acyl-carrier protein] => 8-Amino-7-oxononanoate. Pimeloyl-[acyl-carrier protein] + L-Alanine <=> 8-Amino-7-oxononanoate + Acyl-carrier protein + CO2 (R10124, EC 2.3.1.47). Catalysed by 8-amino-7-oxononanoate synthase: bioF (HU725_001815).
2) New starting compound: Pimeloyl-CoA => 8-Amino-7-oxononanoate. Pimeloyl-CoA + L-Alanine <=> 8-Amino-7-oxononanoate + CoA + CO2 (R03210, EC 2.3.1.47). Catalysed by 8-amino-7-oxononanoate synthase: bioF.
3) 8-Amino-7-oxononanoate => 7,8-Diaminononanoate. S-Adenosyl-L-methionine + 8-Amino-7-oxononanoate <=> S-Adenosyl-4-methylthio-2-oxobutanoate + 7,8-Diaminononanoate (R03231, EC 2.6.1.62). Catalysed by adenosylmethionine---8-amino-7-oxononanoate aminotransferase: HU725_020935.
4) 7,8-Diaminononanoate => Dethiobiotin. ATP + 7,8-Diaminononanoate + CO2 <=> ADP + Orthophosphate + Dethiobiotin (R03182, EC 6.3.3.3). Catalysed by dethiobiotin synthetase: bioD (HU725_001830).
5) Dethiobiotin => Biotin. Dethiobiotin + Sulfur donor + 2 S-Adenosyl-L-methionine + 2 e- + 2 H+ <=> Biotin + 2 L-Methionine + 2 5'-Deoxyadenosine (R01078, EC 2.8.1.6). Catalysed by biotin synthase: bioB (HU725_001810).

Coenzyme A biosynthesis, pantothenate => CoA (module M00120, complete in this genome)
1) Pantothenate => D-4'-Phosphopantothenate. Reaction R03018.
2) D-4'-Phosphopantothenate => (R)-4'-Phosphopantothenoyl-L-cysteine. CTP + D-4'-Phosphopantothenate + L-Cysteine <=> CMP + Diphosphate + (R)-4'-Phosphopantothenoyl-L-cysteine (R04231, EC 6.3.2.5). Catalysed by phosphopantothenoylcysteine decarboxylase / phosphopantothenate---cysteine ligase: coaBC (HU725_022290).
3) (R)-4'-Phosphopantothenoyl-L-cysteine => Pantetheine 4'-phosphate. (R)-4'-Phosphopantothenoyl-L-cysteine <=> Pantetheine 4'-phosphate + CO2 (R03269, EC 4.1.1.36). Catalysed by phosphopantothenoylcysteine decarboxylase / phosphopantothenate---cysteine ligase: coaBC.
4) Pantetheine 4'-phosphate => Dephospho-CoA. ATP + Pantetheine 4'-phosphate <=> Diphosphate + Dephospho-CoA (R03035, EC 2.7.7.3). Catalysed by pantetheine-phosphate adenylyltransferase: coaD (HU725_021640).
5) Dephospho-CoA => CoA. ATP + Dephospho-CoA <=> ADP + CoA (R00130, EC 2.7.1.24). Catalysed by dephospho-CoA kinase: coaE (HU725_019695).

Lipoic acid biosynthesis, plants and bacteria, octanoyl-ACP => dihydrolipoyl-E2/H (module M00881, complete in this genome)
1) Octanoyl-[acp] => [Lipoyl-carrier protein E2]-N6-octanoyl-L-lysine. Octanoyl-[acp] + Lipoyl-carrier protein E2 <=> [Lipoyl-carrier protein E2]-N6-octanoyl-L-lysine + Acyl-carrier protein (R12427, EC 2.3.1.181). Catalysed by lipoyl(octanoyl) transferase: lipB (HU725_002830).
2) [Lipoyl-carrier protein E2]-N6-octanoyl-L-lysine => Enzyme N6-(dihydrolipoyl)lysine. [Lipoyl-carrier protein E2]-N6-octanoyl-L-lysine + [Fe-S] cluster scaffold protein carrying a [4Fe-4S]2+ cluster + 2 S-Adenosyl-L-methionine + 2 Reduced [2Fe-2S] ferredoxin + 8 H+ <=> Enzyme N6-(dihydrolipoyl)lysine + [Fe-S] cluster scaffold protein + 2 Hydrogen sulfide + 4 Fe2+ + 2 L-Methionine + 2 5'-Deoxyadenosine + 2 Oxidized [2Fe-2S] ferredoxin (R12423, EC 2.8.1.8). Catalysed by lipoyl synthase: lipA (HU725_002835).
3) From the substrate of step 1: Octanoyl-[acp] => [Glycine cleavage system H]-N6-octanoyl-L-lysine. Octanoyl-[acp] + Glycine cleavage system H <=> [Glycine cleavage system H]-N6-octanoyl-L-lysine + Acyl-carrier protein (R12428, EC 2.3.1.181). Catalysed by lipoyl(octanoyl) transferase: lipB.
4) [Glycine cleavage system H]-N6-octanoyl-L-lysine => Dihydrolipoylprotein. [Glycine cleavage system H]-N6-octanoyl-L-lysine + [Fe-S] cluster scaffold protein carrying a [4Fe-4S]2+ cluster + 2 S-Adenosyl-L-methionine + 2 Reduced [2Fe-2S] ferredoxin + 8 H+ <=> Dihydrolipoylprotein + [Fe-S] cluster scaffold protein + 2 Hydrogen sulfide + 4 Fe2+ + 2 L-Methionine + 2 5'-Deoxyadenosine + 2 Oxidized [2Fe-2S] ferredoxin (R12424, EC 2.8.1.8). Catalysed by lipoyl synthase: lipA.

Adenine ribonucleotide biosynthesis, IMP => ADP,ATP (module M00049, complete in this genome)
1) IMP => N6-(1,2-Dicarboxyethyl)-AMP. Reaction R01135.
2) N6-(1,2-Dicarboxyethyl)-AMP => AMP. N6-(1,2-Dicarboxyethyl)-AMP <=> Fumarate + AMP (R01083, EC 4.3.2.2). Catalysed by adenylosuccinate lyase: purB (HU725_008650).
3) AMP => ADP. ATP + AMP <=> 2 ADP (R00127, EC 2.7.4.3). Catalysed by adenylate kinase: adk (HU725_017740).
4) ADP => ATP. ATP + NDP <=> ADP + Nucleoside triphosphate (R00331, EC 2.7.4.6). Catalysed by nucleoside-diphosphate kinase: ndk.

Glutathione biosynthesis, glutamate => glutathione (module M00118, complete in this genome)
1) L-Glutamate => gamma-L-Glutamyl-L-cysteine. ATP + L-Glutamate + L-Cysteine <=> ADP + Orthophosphate + gamma-L-Glutamyl-L-cysteine (R00894, EC 6.3.2.2). Catalysed by glutamate---cysteine ligase: gshA (HU725_001110).
2) gamma-L-Glutamyl-L-cysteine => Glutathione. ATP + gamma-L-Glutamyl-L-cysteine + Glycine <=> ADP + Orthophosphate + Glutathione (R00497, EC 6.3.2.3). Catalysed by glutathione synthase: gshB (HU725_020985).

Cobalamin biosynthesis, aerobic, uroporphyrinogen III => precorrin 2 => cobyrinate a,c-diamide (module M00925, partly present)
1) Uroporphyrinogen III => Precorrin 2. Reaction R03194 (cysG), as in step 6 of module M00846.
2) Precorrin 2 => Precorrin 3A. Reaction R03948.
3) Precorrin 3A => Precorrin 3B. Precorrin 3A + Oxygen + NADH + H+ <=> Precorrin 3B + NAD+ + H2O (R05217, EC 1.14.13.83). Catalysed by precorrin-3B synthase: cobG (HU725_020155).
4) Precorrin 3B => Precorrin 4. S-Adenosyl-L-methionine + Precorrin 3B <=> S-Adenosyl-L-homocysteine + Precorrin 4 (R05180, EC 2.1.1.131). Catalysed by cobalt-precorrin 5A hydrolase / cobalt-factor III methyltransferase / precorrin-3B C17-methyltransferase: cobJ (HU725_020140).
5) Precorrin 4 => Precorrin 5. S-Adenosyl-L-methionine + Precorrin 4 <=> S-Adenosyl-L-homocysteine + Precorrin 5 (R05181, EC 2.1.1.133). Catalysed by precorrin-4/cobalt-precorrin-4 C11-methyltransferase: cobM (HU725_011650).
6) Precorrin 5 => Precorrin 6X. Precorrin 6X + Acetate + S-Adenosyl-L-homocysteine <=> Precorrin 5 + S-Adenosyl-L-methionine + H2O (R05219, EC 2.1.1.152). Catalysed by precorrin-6A synthase: cobF (HU725_009480).
7) Precorrin 6X => Precorrin 6Y. Reaction R05150.
8) Precorrin 6Y => Precorrin 8X. 2 S-Adenosyl-L-methionine + Precorrin 6Y <=> 2 S-Adenosyl-L-homocysteine + Precorrin 8X + CO2 (R05149, EC 2.1.1.132). Catalysed by precorrin-6B C5,15-methyltransferase / cobalt-precorrin-6B C5,C15-methyltransferase: cbiE (HU725_020160).
9) Precorrin 8X => Hydrogenobyrinate. Reaction R05177.
10) Hydrogenobyrinate => Hydrogenobyrinate a,c diamide. Hydrogenobyrinate + 2 L-Glutamine + 2 ATP + 2 H2O <=> Hydrogenobyrinate a,c diamide + 2 Orthophosphate + 2 L-Glutamate + 2 ADP (R05224, EC 6.3.5.9). Catalysed by cobyrinic acid a,c-diamide synthase: HU725_005760.
11) Hydrogenobyrinate a,c diamide => Cob(II)yrinate a,c diamide. Hydrogenobyrinate a,c diamide + Cobalt ion + ATP + H2O <=> Cob(II)yrinate a,c diamide + Orthophosphate + ADP + H+ (R05227, EC 6.6.1.2). Catalysed by cobaltochelatase CobN: cobN (HU725_011625).

De novo pyrimidine biosynthesis, glutamine (+ PRPP) => UMP (module M00051, partly present)
1) L-Glutamine => Carbamoyl phosphate. 2 ATP + L-Glutamine + HCO3- + H2O <=> 2 ADP + Orthophosphate + L-Glutamate + Carbamoyl phosphate (R00575, EC 6.3.5.5). Catalysed by carbamoyl-phosphate synthase large subunit: carB (HU725_003280); carbamoyl-phosphate synthase small subunit: carA (HU725_003275).
2) Carbamoyl phosphate => N-Carbamoyl-L-aspartate. Carbamoyl phosphate + L-Aspartate <=> Orthophosphate + N-Carbamoyl-L-aspartate (R01397, EC 2.1.3.2). Catalysed by aspartate carbamoyltransferase catalytic subunit: HU725_021010.
3) N-Carbamoyl-L-aspartate => (S)-Dihydroorotate. (S)-Dihydroorotate + H2O <=> N-Carbamoyl-L-aspartate (R01993, EC 3.5.2.3). Catalysed by dihydroorotase: pyrC (HU725_005180), HU725_021015.
4) (S)-Dihydroorotate => Orotate. (S)-Dihydroorotate + Quinone <=> Orotate + Hydroquinone (R01868, EC 1.3.5.2). Catalysed by dihydroorotate dehydrogenase: HU725_007420.
5) Orotate + 5-Phospho-alpha-D-ribose 1-diphosphate => Orotidine 5'-phosphate. Orotidine 5'-phosphate + Diphosphate <=> Orotate + 5-Phospho-alpha-D-ribose 1-diphosphate (R01870, EC 2.4.2.10). Catalysed by orotate phosphoribosyltransferase: pyrE (HU725_022310).
6) Orotidine 5'-phosphate => UMP. Orotidine 5'-phosphate <=> UMP + CO2 (R00965, EC 4.1.1.23). Catalysed by orotidine-5'-phosphate decarboxylase: pyrF (HU725_006460).

Thiamine biosynthesis, prokaryotes, AIR (+ DXP/glycine) => TMP/TPP (module M00895, partly present)
1) Sulfur-carrier protein => Adenylyl-[sulfur-carrier protein]. Reaction R07459.
2) Adenylyl-[sulfur-carrier protein] => Thiocarboxy-[sulfur-carrier protein]. [Enzyme]-S-sulfanylcysteine + Adenylyl-[sulfur-carrier protein] + Reduced acceptor <=> AMP + Thiocarboxy-[sulfur-carrier protein] + [Enzyme]-cysteine + Acceptor (R07461, EC 2.8.1.4). Catalysed by tRNA uracil 4-sulfurtransferase: thiI (HU725_021265).
3) New starting compound: Glycine => Iminoglycine. Glycine + Oxygen <=> Iminoglycine + Hydrogen peroxide (R07463, EC 1.4.3.19). Catalysed by glycine oxidase: thiO (HU725_019775).
4) 1-Deoxy-D-xylulose 5-phosphate + Iminoglycine + Thiocarboxy-[sulfur-carrier protein] => 2-[(2R,5Z)-2-Carboxy-4-methylthiazol-5(2H)-ylidene]ethyl phosphate. Reaction R10247.
5) 2-[(2R,5Z)-2-Carboxy-4-methylthiazol-5(2H)-ylidene]ethyl phosphate => 2-(2-Carboxy-4-methylthiazol-5-yl)ethyl phosphate. Reaction R09977.
6) New starting compound: Aminoimidazole ribotide => 4-Amino-2-methyl-5-(phosphooxymethyl)pyrimidine. Aminoimidazole ribotide + S-Adenosyl-L-methionine <=> 4-Amino-2-methyl-5-(phosphooxymethyl)pyrimidine + 5'-Deoxyadenosine + L-Methionine + Formate + CO (R03472, EC 4.1.99.17). Catalysed by phosphomethylpyrimidine synthase: thiC (HU725_020625).
7) 4-Amino-2-methyl-5-(phosphooxymethyl)pyrimidine => 4-Amino-5-hydroxymethyl-2-methylpyrimidine diphosphate. Reaction R04509.
8) 4-Amino-5-hydroxymethyl-2-methylpyrimidine diphosphate + 2-(2-Carboxy-4-methylthiazol-5-yl)ethyl phosphate => Thiamin monophosphate. 4-Amino-5-hydroxymethyl-2-methylpyrimidine diphosphate + 2-(2-Carboxy-4-methylthiazol-5-yl)ethyl phosphate <=> Thiamin monophosphate + Diphosphate + CO2 (R10712, EC 2.5.1.3). Catalysed by thiamine-phosphate pyrophosphorylase: thiE (HU725_002915).
9) Thiamin monophosphate => Thiamin diphosphate. ATP + Thiamin monophosphate <=> ADP + Thiamin diphosphate (R00617, EC 2.7.4.16). Catalysed by thiamine-monophosphate kinase: thiL (HU725_002605).

C1-unit interconversion, prokaryotes (module M00140, partly present)
1) Tetrahydrofolate => 5,10-Methylenetetrahydrofolate. 5,10-Methylenetetrahydrofolate + Glycine + H2O <=> Tetrahydrofolate + L-Serine (R00945, EC 2.1.2.1). Catalysed by glycine hydroxymethyltransferase: HU725_001575.
2) 5,10-Methylenetetrahydrofolate <=> 5,10-Methenyltetrahydrofolate. 5,10-Methylenetetrahydrofolate + NADP+ <=> 5,10-Methenyltetrahydrofolate + NADPH (R01220, EC 1.5.1.5). Catalysed by methylenetetrahydrofolate dehydrogenase (NADP+) / methenyltetrahydrofolate cyclohydrolase: folD (HU725_007880), folD (HU725_009360), folD (HU725_013650).
3) 5,10-Methenyltetrahydrofolate <=> 10-Formyltetrahydrofolate. 5,10-Methenyltetrahydrofolate + H2O <=> 10-Formyltetrahydrofolate + H+ (R01655, EC 3.5.4.9). Catalysed by methylenetetrahydrofolate dehydrogenase (NADP+) / methenyltetrahydrofolate cyclohydrolase: folD.
4) 10-Formyltetrahydrofolate => Tetrahydrofolate. Reaction R00943.

Further reactions
- Cobalt-factor III => Cobalt-precorrin 4. S-Adenosyl-L-methionine + Cobalt-factor III + Reduced acceptor <=> S-Adenosyl-L-homocysteine + Cobalt-precorrin 4 + Acceptor (R11580, EC 2.1.1.272). Catalysed by cobalt-precorrin 5A hydrolase / cobalt-factor III methyltransferase / precorrin-3B C17-methyltransferase: cobJ.
- Cobalt-precorrin 4 => Cobalt-precorrin 5A. Cobalt-precorrin 4 + S-Adenosyl-L-methionine <=> Cobalt-precorrin 5A + S-Adenosyl-L-homocysteine (R05810, EC 2.1.1.271). Catalysed by precorrin-4/cobalt-precorrin-4 C11-methyltransferase: cobM.
- Cobalt-precorrin 5A => Cobalt-precorrin 5B. Cobalt-precorrin 5A + H2O <=> Cobalt-precorrin 5B + Acetaldehyde (R07772, EC 3.7.1.12). Catalysed by cobalt-precorrin 5A hydrolase: HU725_011645; cobalt-precorrin 5A hydrolase / cobalt-factor III methyltransferase / precorrin-3B C17-methyltransferase: cobJ.
- Cobalt-precorrin 5B => Cobalt-precorrin 6. Cobalt-precorrin 5B + S-Adenosyl-L-methionine <=> Cobalt-precorrin 6 + S-Adenosyl-L-homocysteine (R07773, EC 2.1.1.195). Catalysed by cobalt-precorrin-5B (C1)-methyltransferase: HU725_020165.
- Cobalt-dihydro-precorrin 6 => Cobalt-precorrin 7. Cobalt-dihydro-precorrin 6 + S-Adenosyl-L-methionine <=> Cobalt-precorrin 7 + S-Adenosyl-L-homocysteine + CO2 (R07774, EC 2.1.1.196). Catalysed by precorrin-6B C5,15-methyltransferase / cobalt-precorrin-6B C5,C15-methyltransferase: cbiE.
- Cobalt-precorrin 7 => Cobalt-precorrin 8. Cobalt-precorrin 7 + S-Adenosyl-L-methionine <=> Cobalt-precorrin 8 + S-Adenosyl-L-homocysteine (R07775, EC 2.1.1.289). Catalysed by precorrin-6B C5,15-methyltransferase / cobalt-precorrin-6B C5,C15-methyltransferase: cbiE.
- Cobyrinate => Cob(II)yrinate a,c diamide. Cobyrinate + 2 L-Glutamine + 2 ATP + 2 H2O <=> Cob(II)yrinate a,c diamide + 2 L-Glutamate + 2 ADP + 2 Orthophosphate (R05815, EC 6.3.5.11). Catalysed by cobyrinic acid a,c-diamide synthase: HU725_005760.
- Malonyl-[acyl-carrier protein] => Malonyl-[acp] methyl ester. S-Adenosyl-L-methionine + Malonyl-[acyl-carrier protein] <=> S-Adenosyl-L-homocysteine + Malonyl-[acp] methyl ester (R09543, EC 2.1.1.197). Catalysed by malonyl-CoA O-methyltransferase: bioC (HU725_001825).
- Malonyl-[acp] methyl ester => 3-Ketoglutaryl-[acp] methyl ester. Malonyl-[acp] methyl ester + Malonyl-[acyl-carrier protein] <=> 3-Ketoglutaryl-[acp] methyl ester + CO2 + Acyl-carrier protein (R10115, EC 2.3.1.41). Catalysed by 3-oxoacyl-[acyl-carrier-protein] synthase I: fabB (HU725_015045).
- Glutaryl-[acp] methyl ester => 3-Ketopimeloyl-[acp] methyl ester. Glutaryl-[acp] methyl ester + Malonyl-[acyl-carrier protein] <=> 3-Ketopimeloyl-[acp] methyl ester + CO2 + Acyl-carrier protein (R10119, EC 2.3.1.41). Catalysed by 3-oxoacyl-[acyl-carrier-protein] synthase I: fabB.
- Demethylmenaquinol => Menaquinol. Demethylmenaquinol + S-Adenosyl-L-methionine <=> Menaquinol + S-Adenosyl-L-homocysteine (R09736, EC 2.1.1.163). Catalysed by demethylmenaquinone methyltransferase / 2-methoxy-6-polyprenyl-1,4-benzoquinol methylase: ubiE.
- Coproporphyrin III => Fe-coproporphyrin III. Fe-coproporphyrin III + 2 H+ <=> Coproporphyrin III + Fe2+ (R11329, EC 4.99.1.9). Catalysed by protoporphyrin/coproporphyrin ferrochelatase: hemH.
- 7,8-Dihydroneopterin => 6-(Hydroxymethyl)-7,8-dihydropterin. 7,8-Dihydroneopterin <=> Glycolaldehyde + 6-(Hydroxymethyl)-7,8-dihydropterin (R03504, EC 4.1.2.25). Catalysed by 7,8-dihydroneopterin aldolase/epimerase/oxygenase: folB (HU725_001960).
- 6-(Hydroxymethyl)-7,8-dihydropterin => Dihydropteroate. 6-(Hydroxymethyl)-7,8-dihydropterin + 4-Aminobenzoate <=> Dihydropteroate + H2O (R03066, EC 2.5.1.15). Catalysed by dihydropteroate synthase: folP (HU725_003310).
- 6-Hydroxymethyl-7,8-dihydropterin diphosphate => Dihydropteroate. 6-Hydroxymethyl-7,8-dihydropterin diphosphate + 4-Aminobenzoate <=> Diphosphate + Dihydropteroate (R03067, EC 2.5.1.15). Catalysed by dihydropteroate synthase: folP.
- Dihydropteroate => Dihydrofolate. ATP + Dihydropteroate + L-Glutamate <=> ADP + Orthophosphate + Dihydrofolate (R02237, EC 6.3.2.12, 6.3.2.17). Catalysed by dihydrofolate synthase / folylpolyglutamate synthase: folC (HU725_007175).
- D-Glucose 1-phosphate => UDP-glucose. UTP + D-Glucose 1-phosphate <=> Diphosphate + UDP-glucose (R00289, EC 2.7.7.9). Catalysed by UTP--glucose-1-phosphate uridylyltransferase: galU (HU725_014020).
- 3-Methyl-2-oxobutanoic acid => 2-Dehydropantoate. 5,10-Methylenetetrahydrofolate + 3-Methyl-2-oxobutanoic acid + H2O <=> Tetrahydrofolate + 2-Dehydropantoate (R01226, EC 2.1.2.11). Catalysed by 3-methyl-2-oxobutanoate hydroxymethyltransferase: panB (HU725_003415), panB (HU725_012540).
- (R)-Pantoate + beta-Alanine => Pantothenate. ATP + (R)-Pantoate + beta-Alanine <=> AMP + Diphosphate + Pantothenate (R02473, EC 6.3.2.1). Catalysed by pantoate--beta-alanine ligase: panC (HU725_003410).
- (8S)-3',8-Cyclo-7,8-dihydroguanosine 5'-triphosphate => Precursor Z. (8S)-3',8-Cyclo-7,8-dihydroguanosine 5'-triphosphate + H2O <=> Precursor Z + Diphosphate (R11372, EC 4.6.1.17). Catalysed by cyclic pyranopterin monophosphate synthase: moaC (HU725_004105).
- Precursor Z => Molybdopterin. Precursor Z + 2 Thiocarboxy-[sulfur-carrier protein] <=> Molybdopterin + 2 Sulfur-carrier protein (R09395, EC 2.8.1.12). Catalysed by molybdopterin synthase catalytic subunit: moaE (HU725_004115).
- Molybdopterin => Adenylated molybdopterin. ATP + Molybdopterin <=> Diphosphate + Adenylated molybdopterin (R09726, EC 2.7.7.75). Catalysed by molybdopterin adenylyltransferase: moaB (HU725_007550), moaB (HU725_016940).
- 8-Amino-7-(carboxyamino)nonanoate => Dethiobiotin. 8-Amino-7-(carboxyamino)nonanoate + ATP <=> Dethiobiotin + ADP + Orthophosphate (R12934, EC 6.3.3.3). Catalysed by dethiobiotin synthetase: bioD.
- Chorismate => 4-Amino-4-deoxychorismate. Chorismate + L-Glutamine <=> 4-Amino-4-deoxychorismate + L-Glutamate (R01716, EC 2.6.1.85). Catalysed by para-aminobenzoate synthetase component I: pabB (HU725_008250).
- 4-Amino-4-deoxychorismate => 4-Aminobenzoate. 4-Amino-4-deoxychorismate <=> 4-Aminobenzoate + Pyruvate (R05553, EC 4.1.3.38). Catalysed by 4-amino-4-deoxychorismate lyase: pabC (HU725_006985).
- Phylloquinone => Phylloquinol. Phylloquinone + NADH + H+ <=> Phylloquinol + NAD+ (R03816, EC 1.6.5.2). Catalysed by NAD(P)H dehydrogenase (quinone): wrbA (HU725_005640).
- Heme => Heme O. Heme + H2O + trans,trans-Farnesyl diphosphate <=> Heme O + Diphosphate (R07411, EC 2.5.1.141). Catalysed by heme o synthase: cyoE (HU725_000310), cyoE (HU725_018885).
- Heme O => Heme A. Heme O + H2O + 2 Acceptor <=> Heme A + 2 Reduced acceptor (R07412, EC 1.17.99.9). Catalysed by heme a synthase: HU725_000305.
- GTP => 7,8-Dihydroneopterin 3'-triphosphate. GTP + H2O <=> 7,8-Dihydroneopterin 3'-triphosphate + Formate (R00424, EC 3.5.4.16). Catalysed by GTP cyclohydrolase IA: folE (HU725_006505); GTP cyclohydrolase IB: HU725_022680.
- 7,8-Dihydroneopterin 3'-triphosphate => 6-Pyruvoyltetrahydropterin. 7,8-Dihydroneopterin 3'-triphosphate <=> 6-Pyruvoyltetrahydropterin + Triphosphate (R04286, EC 4.2.3.12). Catalysed by 6-pyruvoyltetrahydropterin/6-carboxytetrahydropterin synthase: queD (HU725_008305).
- 4-Methyl-5-(2-phosphooxyethyl)thiazole + 4-Amino-5-hydroxymethyl-2-methylpyrimidine diphosphate => Thiamin monophosphate. 4-Amino-5-hydroxymethyl-2-methylpyrimidine diphosphate + 4-Methyl-5-(2-phosphooxyethyl)thiazole <=> Diphosphate + Thiamin monophosphate (R03223, EC 2.5.1.3). Catalysed by thiamine-phosphate pyrophosphorylase: thiE.
- Menaquinone => Menaquinol. Menaquinone + H+ + NADH <=> Menaquinol + NAD+ (R02964, EC 1.6.5.2). Catalysed by NAD(P)H dehydrogenase (quinone): wrbA.
- Tetrahydrofolate <=> THF-L-glutamate. ATP + Tetrahydrofolate + L-Glutamate <=> ADP + Orthophosphate + THF-L-glutamate (R00942, EC 6.3.2.17). Catalysed by dihydrofolate synthase / folylpolyglutamate synthase: folC.
- Thiamine => 5-(2-Hydroxyethyl)-4-methylthiazole + 4-Amino-5-hydroxymethyl-2-methylpyrimidine. Thiamine + H2O <=> 4-Amino-5-hydroxymethyl-2-methylpyrimidine + 5-(2-Hydroxyethyl)-4-methylthiazole + H+ (R02133, EC 3.5.99.2). Catalysed by thiaminase (transcriptional activator TenA): tenA (HU725_011315).
- Enzyme N6-(dihydrolipoyl)lysine <=> Enzyme N6-(lipoyl)lysine. Enzyme N6-(dihydrolipoyl)lysine + NAD+ <=> Enzyme N6-(lipoyl)lysine + NADH + H+ (R07618, EC 1.8.1.4). Catalysed by dihydrolipoyl dehydrogenase: lpdA (HU725_015105), lpdA (HU725_016180), lpdA (HU725_022700).
- Pyridoxal <=> Pyridoxal phosphate. ATP + Pyridoxal <=> ADP + Pyridoxal phosphate (R00174, EC 2.7.1.35). Catalysed by pyridoxine kinase: pdxY (HU725_022650).
- L-Methionine => S-Adenosyl-L-methionine. Orthophosphate + Diphosphate + S-Adenosyl-L-methionine <=> ATP + L-Methionine + H2O (R00177, EC 2.5.1.6). Catalysed by S-adenosylmethionine synthetase: metK (HU725_020845).
- Nicotinate => Nicotinate D-ribonucleotide. Nicotinate D-ribonucleotide + Diphosphate + ADP + Orthophosphate <=> Nicotinate + 5-Phospho-alpha-D-ribose 1-diphosphate + ATP + H2O + H+ (R01724, EC 6.3.4.21). Catalysed by nicotinate phosphoribosyltransferase: pncB (HU725_012865), pncB (HU725_020355).
- Cob(I)alamin => Cobamide coenzyme. ATP + Cob(I)alamin <=> Triphosphate + Cobamide coenzyme (R01492, EC 2.5.1.17). Catalysed by cob(I)alamin adenosyltransferase: cobO.
- Pyridoxine <=> Pyridoxine phosphate. ATP + Pyridoxine <=> ADP + Pyridoxine phosphate (R01909, EC 2.7.1.35). Catalysed by pyridoxine kinase: pdxY.
- 3-(4-Hydroxyphenyl)pyruvate => Homogentisate. 3-(4-Hydroxyphenyl)pyruvate + Oxygen <=> Homogentisate + CO2 (R02521, EC 1.13.11.27). Catalysed by 4-hydroxyphenylpyruvate dioxygenase: hppD (HU725_010310).
- Reduced FMN => Dimethylbenzimidazole. Reduced FMN + Oxygen <=> Dimethylbenzimidazole + D-Erythrose 4-phosphate + H2O (R09083, EC 1.13.11.79). Catalysed by 5,6-dimethylbenzimidazole synthase: bluB (HU725_005765).
- THF-polyglutamate <=> THF-polyglutamate. ATP + THF-polyglutamate(n) + L-Glutamate <=> ADP + Orthophosphate + THF-polyglutamate(n+1) (R04241, EC 6.3.2.17). Catalysed by dihydrofolate synthase / folylpolyglutamate synthase: folC.

Other genes on the map
- folK (HU725_001965): 2-amino-4-hydroxy-6-hydroxymethyldihydropteridine diphosphokinase [K00950; EC 2.7.6.3]
- folK (HU725_003420): 2-amino-4-hydroxy-6-hydroxymethyldihydropteridine diphosphokinase [K00950; EC 2.7.6.3]

Modules complete in this genome
- Riboflavin biosynthesis, plants and bacteria, GTP => riboflavin/FMN/FAD (M00125)
- Adenine ribonucleotide biosynthesis, IMP => ADP,ATP (M00049)
- Pyrimidine ribonucleotide biosynthesis, UMP => UDP/UTP,CDP/CTP (M00052)
- NAD biosynthesis, aspartate => quinolinate => NAD (M00115)
- Ubiquinone biosynthesis, prokaryotes, chorismate (+ polyprenyl-PP) => ubiquinol (M00117)
- Glutathione biosynthesis, glutamate => glutathione (M00118)
- Coenzyme A biosynthesis, pantothenate => CoA (M00120)
- Heme biosynthesis, plants and bacteria, glutamate => heme (M00121)
- Cobalamin biosynthesis, cobyrinate a,c-diamide => cobalamin (M00122)
- Biotin biosynthesis, pimeloyl-ACP/CoA => biotin (M00123)
- Pyridoxal phosphate biosynthesis, erythrose-4P => pyridoxal-P (M00124)
- Siroheme biosynthesis, glutamyl-tRNA => siroheme (M00846)
- Lipoic acid biosynthesis, plants and bacteria, octanoyl-ACP => dihydrolipoyl-E2/H (M00881)
